Path2Models BMID000000140391: genome-scale metabolic model of Hippea maritima (strain ATCC 700847 / DSM 10411 / MH2)
Generated automatically from KEGG and MetaCyc with the SuBliMinaL Toolbox for the Path2Models project (PMID 24180668). The file also holds 1455 placeholder transport steps without genes, one for each metabolite, which are not listed.

The model has 1406 reactions, 2847 metabolites and 955 genes. Metabolites by compartment: intracellular 1407, extracellular 1407, biomass 33.
The model assigns no subsystems; reactions are grouped by the KEGG pathway of their KEGG reaction, so a group may be only a fragment of its pathway. Arrows are two-way because the pipeline did not curate directions.

Subsystems (reactions, genes):
- Reactions with no subsystem: 585, 292
- Purine metabolism: 76, 77
- Porphyrin and chlorophyll metabolism: 57, 58
- Pyrimidine metabolism: 51, 46
- Fatty acid biosynthesis: 44, 11
- Arginine and proline metabolism: 38, 52
- Glycolysis / Gluconeogenesis: 36, 62
- Pyruvate metabolism: 33, 57
- Amino sugar and nucleotide sugar metabolism: 33, 35
- Phenylalanine, tyrosine and tryptophan biosynthesis: 30, 42
- Carbon fixation pathways in prokaryotes: 26, 64
- Aminoacyl-tRNA biosynthesis: 26, 49
- Citrate cycle (TCA cycle): 24, 43
- Alanine, aspartate and glutamate metabolism: 24, 38
- Valine, leucine and isoleucine biosynthesis: 24, 19
- Glyoxylate and dicarboxylate metabolism: 23, 23
- Ubiquinone and other terpenoid-quinone biosynthesis: 22, 19
- One carbon pool by folate: 22, 17
- Glycine, serine and threonine metabolism: 21, 31
- Cysteine and methionine metabolism: 21, 29
- Methane metabolism: 20, 48
- Pantothenate and CoA biosynthesis: 20, 30
- Lipopolysaccharide biosynthesis: 20, 28
- Histidine metabolism: 19, 29
- Nicotinate and nicotinamide metabolism: 19, 18
- Carbon fixation in photosynthetic organisms: 18, 28
- Terpenoid backbone biosynthesis: 17, 21
- Pentose phosphate pathway: 15, 21
- Lysine biosynthesis: 15, 21
- Biotin metabolism: 15, 13
- Folate biosynthesis: 15, 15
- Valine, leucine and isoleucine degradation: 14, 20
- Peptidoglycan biosynthesis: 14, 20
- Phenylalanine metabolism: 13, 15
- Fructose and mannose metabolism: 12, 13
- Starch and sucrose metabolism: 12, 15
- Galactose metabolism: 12, 10
- Butanoate metabolism: 12, 33
- Propanoate metabolism: 12, 21
- Glycerophospholipid metabolism: 12, 20
- Riboflavin metabolism: 10, 10
- Glutathione metabolism: 9, 7
- Tyrosine metabolism: 9, 7
- Thiamine metabolism: 9, 11
- Nitrogen metabolism: 8, 13
- Vitamin B6 metabolism: 8, 7
- Sulfur metabolism: 7, 10
- Streptomycin biosynthesis: 7, 12
- Biosynthesis of unsaturated fatty acids: 6, 5
- Fatty acid degradation: 6, 7
- Lysine degradation: 6, 6
- D-Glutamine and D-glutamate metabolism: 6, 16
- Selenocompound metabolism: 6, 5
- Steroid degradation: 6, 0
- Benzoate degradation: 5, 6
- C5-Branched dibasic acid metabolism: 5, 10
- Inositol phosphate metabolism: 4, 4
- Tryptophan metabolism: 4, 5
- Taurine and hypotaurine metabolism: 4, 9
- Polyketide sugar unit biosynthesis: 4, 9
- Styrene degradation: 4, 3
- Pentose and glucuronate interconversions: 3, 6
- Glucosinolate biosynthesis: 3, 2
- beta-Alanine metabolism: 3, 5
- Glycerolipid metabolism: 3, 6
- Xylene degradation: 3, 1
- alpha-Linolenic acid metabolism: 3, 4
- Fatty acid elongation: 2, 5
- Novobiocin biosynthesis: 2, 7
- Isoquinoline alkaloid biosynthesis: 2, 5
- Tropane, piperidine and pyridine alkaloid biosynthesis: 2, 6
- D-Alanine metabolism: 2, 5
- Aminobenzoate degradation: 2, 4
- Toluene degradation: 2, 3
- Dioxin degradation: 2, 1
- Ascorbate and aldarate metabolism: 1, 2
- Synthesis and degradation of ketone bodies: 1, 1
- Cyanoamino acid metabolism: 1, 2
- Benzoxazinoid biosynthesis: 1, 4
- Butirosin and neomycin biosynthesis: 1, 1
- Biosynthesis of vancomycin group antibiotics: 1, 3
- Tetracycline biosynthesis: 1, 4
- Aflatoxin biosynthesis: 1, 4
- Nitrotoluene degradation: 1, 8
- Zeatin biosynthesis: 1, 1
- N-Glycan biosynthesis: 1, 1
- Various types of N-glycan biosynthesis: 1, 1
- Biosynthesis of ansamycins: 1, 2
- Biosynthesis of siderophore group nonribosomal peptides: 1, 1
- Caprolactam degradation: 1, 0

Biomass reaction BIOMASS_REACTION: glycine + L-tyrosine zwitterion + L-aspartate(1-) + L-lysinium(1+) + L-threonine zwitterion + L-isoleucine zwitterion + L-leucine zwitterion + L-valine zwitterion + L-argininium(1+) + L-asparagine zwitterion + glutamate(1-) + L-glutamine zwitterion + L-proline + L-histidine zwitterion + L-alanine zwitterion + L-serine + L-cysteine zwitterion + L-methionine zwitterion + L-phenylalanine + L-tryptophan zwitterion + AMP + GMP(3-) + CMP + UMP(2-) + dAMP + dGMP(2-) + dCMP(2-) + dTMP + glycogen + ATP => ADP + phosphate + biomass